One subsystem of results_no_weight_file (opencobra/cobratoolbox), a genome-scale metabolic model of Escherichia coli str. K-12 substr. MG1655: 438 reactions (part 1 of 2).
The model file names no subsystems; reactions are grouped by the subsystem or pathway that their identifiers have in BiGG, VMH, KEGG or MetaCyc, so a group may be only a fragment of its pathway.

- ATP C10H12N5O13P3 + H2O <=> ADP C10H12N5O10P2 + Phosphate in the cytosol. ATP phosphohydrolase (protein-secreting), no gene assigned.
- ATP C10H12N5O13P3 + H2O <=> AMP C10H12N5O7P + Diphosphate in the cytosol. ATP pyrophosphohydrolase, no gene assigned.
- ATP C10H12N5O13P3 <=> CAMP C10H11N5O6P + Diphosphate in the cytosol. ATP pyrophosphate-lyase (cyclizing), no gene assigned.
- CAMP C10H11N5O6P + H2O <=> AMP C10H12N5O7P in the cytosol. Adenosine 3',5'-phosphate 5'-nucleotidohydrolase, no gene assigned.
- ADP C10H12N5O10P2 + H2O <=> AMP C10H12N5O7P + Phosphate in the cytosol. ATP pyrophosphohydrolase, no gene assigned.
- ADP C10H12N5O10P2 + ATP C10H12N5O13P3 <=> Phosphate + ap4a in the cytosol. ADP:ATP adenylyltransferase, no gene assigned.
- H2O + ap4a <=> 2 ADP C10H12N5O10P2 in the cytosol. P1,P4-Bis(5'-nucleosyl)-tetraphosphate nucleotidebisphosphohydrolase, no gene assigned.
- H2O + ap4a <=> AMP C10H12N5O7P + ATP C10H12N5O13P3 in the cytosol. P1,P4-Bis(5'-adenosyl) tetraphosphate nucleotidohydrolase, no gene assigned.
- aps + ATP C10H12N5O13P3 <=> so4 + ap4a in the cytosol. APS:ATP adenylyltransferase, no gene assigned.
- H2O + paps <=> pap + so4 in the cytosol. 3'-Phosphoadenylylsulfate nucleotidohydrolase, no gene assigned.
- ATP C10H12N5O13P3 + so4 <=> aps + Diphosphate in the cytosol. ATP:sulfate adenylyltransferase, no gene assigned.
- aps + ATP C10H12N5O13P3 <=> ADP C10H12N5O10P2 + paps in the cytosol. ATP:adenylylsulfate 3'-phosphotransferase, no gene assigned.
- AMP C10H12N5O7P + ATP C10H12N5O13P3 <=> 2 ADP C10H12N5O10P2 in the cytosol. ATP:AMP phosphotransferase, no gene assigned.
- H2O + Adenosine tetraphosphate <=> ATP C10H12N5O13P3 + Phosphate in the cytosol. Adenosine-tetraphosphate phosphohydrolase, no gene assigned.
- ATP C10H12N5O13P3 + CO2 + NH3 <=> ADP C10H12N5O10P2 + cbp in the cytosol. ATP:carbamate phosphotransferase, no gene assigned.
- cbp + oxam <=> oxur + Phosphate in the cytosol. Carbamoyl-phosphate:oxamate carbamoyltransferase, no gene assigned.
- Nicotinamide adenine dinucleotide + (-)-Ureidoglycolate <=> H+ + Nicotinamide adenine dinucleotide - reduced + oxur in the cytosol. (S)-Ureidoglycolate:NAD+ oxidoreductase, no gene assigned.
- Nicotinamide adenine dinucleotide phosphate + (-)-Ureidoglycolate <=> H+ + Nicotinamide adenine dinucleotide phosphate - reduced + oxur in the cytosol. (S)-Ureidoglycolate:NADP+ oxidoreductase, no gene assigned.
- AMP C10H12N5O7P + H2O <=> IMP C10H11N4O8P + NH3 in the cytosol. AMP aminohydrolase, no gene assigned.
- H2O + ITP C10H11N4O14P3 <=> IMP C10H11N4O8P + Diphosphate in the cytosol. Inosine 5'-triphosphate pyrophosphohydrolase, no gene assigned.
- H2O + IDP C10H11N4O11P2 <=> IMP C10H11N4O8P + Phosphate in the cytosol. IDP diphosphohydrolase, no gene assigned.
- H2O + IMP C10H11N4O8P <=> ins + Phosphate in the cytosol. Inosine 5'-monophosphate phosphohydrolase, no gene assigned.
- ATP C10H12N5O13P3 + ins <=> ADP C10H12N5O10P2 + IMP C10H11N4O8P in the cytosol. ATP:inosine 5'-phosphotransferase, no gene assigned.
- H2O + IMP C10H11N4O8P <=> 5-Formamido-1-(5-phospho-D-ribosyl)imidazole-4-carboxamide in the cytosol. IMP 1,2-hydrolase (decyclizing), no gene assigned.
- 10-Formyltetrahydrofolate + 5-Amino-1-(5-Phospho-D-ribosyl)imidazole-4-carboxamide <=> 5-Formamido-1-(5-phospho-D-ribosyl)imidazole-4-carboxamide + thf in the cytosol. 10-Formyltetrahydrofolate:5'-phosphoribosyl-5-amino-4-, no gene assigned.
- 5-Amino-1-(5-Phospho-D-ribosyl)imidazole-4-carboxamide + ATP C10H12N5O13P3 + for <=> ADP C10H12N5O10P2 + 5-Formamido-1-(5-phospho-D-ribosyl)imidazole-4-carboxamide + Phosphate in the cytosol. 5-formaminoimidazole-4-carboxamide-1-beta-D-ribofuranosyl, no gene assigned.
- gly + 5-Formiminotetrahydrofolate <=> thf + Formiminoglycine in the cytosol. 5-Formiminotetrahydrofolate:glycine N-formiminotransferase, no gene assigned.
- Formiminoglycine <=> H2O + Imidazolone in the cytosol. rxn02827, no gene assigned.
- H2O + Aminoimidazole <=> NH3 + Imidazolone in the cytosol. 4-aminoimidazole aminohydrolase, no gene assigned.
- 10-Formyltetrahydrofolate + gar <=> fgam + thf in the cytosol. 10-Formyltetrahydrofolate:5'-phosphoribosylglycinamide, no gene assigned.
- ATP C10H12N5O13P3 + fgam + H2O + L-Glutamine <=> ADP C10H12N5O10P2 + 2-(Formamido)-N1-(5-phospho-D-ribosyl)acetamidine + glu-L + Phosphate in the cytosol. 5'-Phosphoribosylformylglycinamide:L-glutamine amido-ligase, no gene assigned.
- ATP C10H12N5O13P3 + 2-(Formamido)-N1-(5-phospho-D-ribosyl)acetamidine <=> ADP C10H12N5O10P2 + air + Phosphate in the cytosol. 2-(Formamido)-N1-(5-phosphoribosyl)acetamidine cyclo-ligase, no gene assigned.
- 5-amino-1-(5-phospho-D-ribosyl)imidazole-4-carboxylate <=> air + CO2 in the cytosol. 1-(5-Phospho-D-ribosyl)-5-amino-4-imidazolecarboxylate carboxy-lyase, no gene assigned.
- air + ATP C10H12N5O13P3 + hco3 <=> 5-phosphoribosyl-5-carboxyaminoimidazole + ADP C10H12N5O10P2 + Phosphate in the cytosol. 5-amino-1-(5-phospho-D-ribosyl)imidazole:carbon-dioxide ligase, no gene assigned.
- 5-phosphoribosyl-5-carboxyaminoimidazole <=> 5-amino-1-(5-phospho-D-ribosyl)imidazole-4-carboxylate in the cytosol. 5-carboxyamino-1-(5-phospho-D-ribosyl)imidazole carboxymutase, no gene assigned.
- 5-amino-1-(5-phospho-D-ribosyl)imidazole-4-carboxylate + asp-L + ATP C10H12N5O13P3 <=> (S)-2-[5-Amino-1-(5-phospho-D-ribosyl)imidazole-4-carboxamido]succinate + ADP C10H12N5O10P2 + Phosphate in the cytosol. 1-(5-Phosphoribosyl)-5-amino-4-carboxyimidazole:L-aspartate ligase, no gene assigned.
- (S)-2-[5-Amino-1-(5-phospho-D-ribosyl)imidazole-4-carboxamido]succinate <=> 5-Amino-1-(5-Phospho-D-ribosyl)imidazole-4-carboxamide + fum in the cytosol. 1-(5'-Phosphoribosyl)-5-amino-4-(N-succinocarboxamide)-imidazole, no gene assigned.
- 5-Amino-1-(5-Phospho-D-ribosyl)imidazole-4-carboxamide + Diphosphate <=> prpp + C04051 in the cytosol. 1-(5'-Phosphoribosyl)-5-amino-4-imidazolecarboxamide:pyrophosphate, no gene assigned.
- AMP C10H12N5O7P + Diphosphate <=> ade + prpp in the cytosol. AMP:pyrophosphate phosphoribosyltransferase, no gene assigned.
- AMP C10H12N5O7P + H2O <=> ade + r5p in the cytosol. AMP phosphoribohydrolase, no gene assigned.
- ade + H2O <=> hxan + NH3 in the cytosol. Adenine aminohydrolase, no gene assigned.
- H2O + IMP C10H11N4O8P <=> hxan + r5p in the cytosol. 5'-Inosinate phosphoribohydrolase, no gene assigned.
- IMP C10H11N4O8P + Diphosphate <=> hxan + prpp in the cytosol. IMP:pyrophosphate phosphoribosyltransferase, no gene assigned.
- H2O + hxan + Nicotinamide adenine dinucleotide <=> H+ + Nicotinamide adenine dinucleotide - reduced + xan in the cytosol. Xanthine:NAD+ oxidoreductase, no gene assigned.
- gua + H2O <=> xan + NH3 in the cytosol. Guanine aminohydrolase, no gene assigned.
- H2O + hxan + O2 <=> h2o2 + xan in the cytosol. Hypoxanthine:oxygen oxidoreductase, no gene assigned.
- H2O + Nicotinamide adenine dinucleotide + xan <=> H+ + Nicotinamide adenine dinucleotide - reduced + Urate C5H4N4O3 in the cytosol. xanthine:NAD+ oxidoreductase, no gene assigned.
- H2O + O2 + Urate C5H4N4O3 <=> h2o2 + 5-Hydroxyisourate in the cytosol. Urate:oxygen oxidoreductase, no gene assigned.
- H2O + 5-Hydroxyisourate <=> 5-Hydroxy-2-oxo-4-ureido-2,5-dihydro-1H-imidazole-5-carboxylate in the cytosol. 5-Hydroxyisourate amidohydrolase, no gene assigned.
- 5-Hydroxy-2-oxo-4-ureido-2,5-dihydro-1H-imidazole-5-carboxylate <=> CO2 + (S)-(+)-allantoin in the cytosol. rxn04456, no gene assigned.
- H2O + (S)-(+)-allantoin <=> Allantoate in the cytosol. (S)(+)-Allantoin amidohydrolase, no gene assigned.
- Allantoate + H2O <=> (-)-Ureidoglycolate + Urea CH4N2O in the cytosol. Allantoate amidinohydrolase, no gene assigned.
- H2O + (-)-Ureidoglycolate <=> CO2 + glx + 2 NH3 in the cytosol. Ureidoglycolate amidohydrolase (decarboxylating), no gene assigned.
- (-)-Ureidoglycolate <=> glx + Urea CH4N2O in the cytosol. (-)-Ureidoglycolate urea-lyase, no gene assigned.
- H2O + Urea CH4N2O <=> CO2 + 2 NH3 in the cytosol. Urea amidohydrolase, no gene assigned.
- H2O + Ureidoglycine <=> (-)-Ureidoglycolate + NH3 in the cytosol. Ureidoglycine aminohydrolase, no gene assigned.
- Allantoate + H2O <=> CO2 + NH3 + Ureidoglycine in the cytosol. allantoate amidinohydrolase (decarboxylating), no gene assigned.
- (S)-(+)-allantoin <=> (R)-Allantoin in the cytosol. (S)(+)-Allantoin racemase, no gene assigned.
- H+ + 5-Hydroxy-2-oxo-4-ureido-2,5-dihydro-1H-imidazole-5-carboxylate <=> CO2 + (R)-Allantoin in the cytosol. rxn04457, no gene assigned.
- H2O + O2 + xan <=> h2o2 + Urate C5H4N4O3 in the cytosol. Xanthine:oxygen oxidoreductase, no gene assigned.
- Phosphate + Urate-3-ribonucleoside <=> Urate C5H4N4O3 + Ribose 1-phosphate in the cytosol. Urate-3-ribonucleoside:orthophosphate D-ribosyltransferase, no gene assigned.
- adn + Phosphate <=> ade + Ribose 1-phosphate in the cytosol. Adenosine:orthophosphate ribosyltransferase, no gene assigned.
- ins + Phosphate <=> hxan + Ribose 1-phosphate in the cytosol. inosine:orthophosphate ribosyltransferase, no gene assigned.
- ADPribose C15H21N5O14P2 + H2O <=> AMP C10H12N5O7P + Ribose 1-phosphate in the cytosol. rxn01375, no gene assigned.
- gsn + Phosphate <=> gua + Ribose 1-phosphate in the cytosol. guanosine:orthophosphate ribosyltransferase, no gene assigned.
- Phosphate + xtsn <=> xan + Ribose 1-phosphate in the cytosol. Xanthosine:orthophosphate ribosyltransferase, no gene assigned.
- H2O + xan <=> 5-Ureido-4-imidazole carboxylate in the cytosol. rxn01543, no gene assigned.
- H2O + 5-Ureido-4-imidazole carboxylate <=> CO2 + NH3 + 5-Amino-4-imidazole carboxylate in the cytosol. rxn03323, no gene assigned.
- CO2 + Aminoimidazole <=> 5-Amino-4-imidazole carboxylate in the cytosol. rxn03235, no gene assigned.
- Diphosphate + xmp <=> prpp + xan in the cytosol. XMP:pyrophosphate phosphoribosyltransferase, no gene assigned.
- glu-L + Diphosphate + pram <=> H2O + prpp + L-Glutamine in the cytosol. 5-Phosphoribosylamine:pyrophosphate phosphoribosyltransferase, no gene assigned.
- ATP C10H12N5O13P3 + H2O + xmp + L-Glutamine <=> AMP C10H12N5O7P + glu-L + GMP C10H12N5O8P + Diphosphate in the cytosol. Xanthosine-5'-phosphate:L-glutamine amido-ligase (AMP-forming), no gene assigned.
- GDP C10H12N5O11P2 + H2O <=> GMP C10H12N5O8P + Phosphate in the cytosol. GDP phosphohydrolase, no gene assigned.
- ATP C10H12N5O13P3 + GMP C10H12N5O8P <=> ADP C10H12N5O10P2 + GDP C10H12N5O11P2 in the cytosol. ATP:(d)GMP phosphotransferase, no gene assigned.
- GTP C10H12N5O14P3 + H2O <=> GMP C10H12N5O8P + Diphosphate in the cytosol. Guanosine 5'-triphosphate pyrophosphohydrolase, no gene assigned.
- IMP C10H11N4O8P + Nicotinamide adenine dinucleotide phosphate + NH3 <=> GMP C10H12N5O8P + H+ + Nicotinamide adenine dinucleotide phosphate - reduced in the cytosol. NADH:guanosine-5'-phosphate oxidoreductase(deaminating), no gene assigned.
- GMP C10H12N5O8P + H2O <=> gsn + Phosphate in the cytosol. Guanosine 5'-monophosphate phosphohydrolase, no gene assigned.
- ATP C10H12N5O13P3 + gsn <=> ADP C10H12N5O10P2 + GMP C10H12N5O8P in the cytosol. ATP:inosine 5'-phosphotransferase, no gene assigned.
- GMP C10H12N5O8P + Diphosphate <=> gua + prpp in the cytosol. GMP:pyrophosphate phosphoribosyltransferase, no gene assigned.
- gsn + H2O <=> gua + rib-D in the cytosol. Guanosine ribohydrolase, no gene assigned.
- dgsn + Phosphate <=> 2-Deoxy-D-ribose 1-phosphate + gua in the cytosol. Deoxyguanosine:orthophosphate ribosyltransferase, no gene assigned.
- Phosphate + Deoxyadenosine <=> 2-Deoxy-D-ribose 1-phosphate + ade in the cytosol. Deoxyadenosine:orthophosphate ribosyltransferase, no gene assigned.
- din + Phosphate <=> 2-Deoxy-D-ribose 1-phosphate + hxan in the cytosol. Deoxyinosine:orthophosphate ribosyltransferase, no gene assigned.
- H2O + ins <=> hxan + rib-D in the cytosol. Inosine ribohydrolase, no gene assigned.
- adn + H2O <=> ade + rib-D in the cytosol. Adenosine ribohydrolase, no gene assigned.
- H2O + xtsn <=> rib-D + xan in the cytosol. Xanthosine ribohydrolase, no gene assigned.
- ATP C10H12N5O13P3 + xmp + NH3 <=> AMP C10H12N5O7P + GMP C10H12N5O8P + Diphosphate in the cytosol. Xanthosine-5'-phosphate:ammonia ligase (AMP-forming), no gene assigned.
- H2O + gp4g <=> GMP C10H12N5O8P + GTP C10H12N5O14P3 in the cytosol. P1,P4-Bis(5'-nucleosyl)-tetraphosphate nucleotidohydrolase, no gene assigned.
- H2O + 3',5'-Cyclic GMP <=> GMP C10H12N5O8P in the cytosol. Guanosine 3',5'-cyclic phosphate 5'-nucleotidohydrolase, no gene assigned.
- H2O + 3gmp <=> gsn + Phosphate in the cytosol. Guanosine 3'-phosphate phosphohydrolase, no gene assigned.
- ATP C10H12N5O13P3 + r5p + NH3 <=> ADP C10H12N5O10P2 + Phosphate + pram in the cytosol. Ribose-5-phosphate:ammonia ligase (ADP-forming), no gene assigned.
- ATP C10H12N5O13P3 + gly + pram <=> ADP C10H12N5O10P2 + gar + Phosphate in the cytosol. 5-Phospho-D-ribosylamine:glycine ligase (ADP-forming), no gene assigned.
- ADPribose C15H21N5O14P2 + H2O <=> AMP C10H12N5O7P + r5p in the cytosol. ADPribose ribophosphohydrolase, no gene assigned.
- N6-(1,2-Dicarboxyethyl)-AMP <=> AMP C10H12N5O7P + fum in the cytosol. N6-(1,2-Dicarboxyethyl)AMP AMP-lyase, no gene assigned.
- H2O + IMP C10H11N4O8P + Nicotinamide adenine dinucleotide <=> H+ + Nicotinamide adenine dinucleotide - reduced + xmp in the cytosol. IMP:NAD+ oxidoreductase, no gene assigned.
- H2O + xmp <=> Phosphate + xtsn in the cytosol. Xanthosine 5'-phosphate phosphohydrolase, no gene assigned.
- H2O + XTP <=> Diphosphate + xmp in the cytosol. XTP pyrophosphohydrolase, no gene assigned.
- H2O + XppppX <=> xmp + XTP in the cytosol. P1,P4-Bis(5'-nucleosyl)-tetraphosphate nucleotidohydrolase, no gene assigned.
- asp-L + GTP C10H12N5O14P3 + IMP C10H11N4O8P <=> N6-(1,2-Dicarboxyethyl)-AMP + GDP C10H12N5O11P2 + Phosphate in the cytosol. IMP:L-aspartate ligase (GDP-forming), no gene assigned.
- H2O + 5'-Butyrylphosphoinosine <=> but + IMP C10H11N4O8P in the cytosol. 5'-butyrylphosphoinosine acylhydrolase, no gene assigned.
- adn + H2O <=> ins + NH3 in the cytosol. Adenosine aminohydrolase, no gene assigned.
- AMP C10H12N5O7P + H2O <=> adn + Phosphate in the cytosol. Adenosine 5'-monophosphate phosphohydrolase, no gene assigned.
- adn + ATP C10H12N5O13P3 <=> ADP C10H12N5O10P2 + AMP C10H12N5O7P in the cytosol. ATP:adenosine 5'-phosphotransferase, no gene assigned.
- H2O + 3 AMP C10H12N5O7P <=> adn + Phosphate in the cytosol. 3'-Adenosine monophosphate phosphohydrolase, no gene assigned.
- H2O + ApppA <=> ADP C10H12N5O10P2 + AMP C10H12N5O7P in the cytosol. P1,P3-Bis(5'-adenosyl) triphosphate adenylohydrolase, no gene assigned.
- H2O + Acetyl adenylate <=> ac + AMP C10H12N5O7P in the cytosol. 5'-Acetylphosphoadenosine acylhydrolase, no gene assigned.
- ATP C10H12N5O13P3 + GDP C10H12N5O11P2 <=> ADP C10H12N5O10P2 + GTP C10H12N5O14P3 in the cytosol. ATP:nucleoside-diphosphate phosphatransferase, no gene assigned.
- GTP C10H12N5O14P3 + H2O <=> GDP C10H12N5O11P2 + Phosphate in the cytosol. GTP phosphohydrolase (vesicle-releasing), no gene assigned.
- ATP C10H12N5O13P3 + GTP C10H12N5O14P3 <=> AMP C10H12N5O7P + Guanosine 3'-diphosphate 5'-triphosphate in the cytosol. ATP:GTP 3'-pyrophosphotransferase, no gene assigned.
- Guanosine 3'-diphosphate 5'-triphosphate + H2O <=> Phosphate + Guanosine 3',5'-bis(diphosphate) in the cytosol. Guanosine 3'-diphosphate 5'-triphosphate 5'-phosphohydrolase, no gene assigned.
- H2O + Guanosine 3',5'-bis(diphosphate) <=> GDP C10H12N5O11P2 + Diphosphate in the cytosol. Guanosine-3',5'-bis(diphosphate) 3'-pyrophosphohydrolase, no gene assigned.
- GTP C10H12N5O14P3 + pyr <=> GDP C10H12N5O11P2 + pep in the cytosol. GTP:pyruvate O2-phosphotransferase, no gene assigned.
- DATP C10H12N5O12P3 + pyr <=> DADP C10H12N5O9P2 + pep in the cytosol. dATP:pyruvate O2-phosphotransferase, no gene assigned.
- ATP C10H12N5O13P3 + DADP C10H12N5O9P2 <=> ADP C10H12N5O10P2 + DATP C10H12N5O12P3 in the cytosol. ATP:nucleoside-diphosphate phosphatransferase, no gene assigned.
- DATP C10H12N5O12P3 <=> Diphosphate in the cytosol. Deoxyadenosine 5'-triphosphate:DNA deoxynucleotidyltransferase, no gene assigned.
- DATP C10H12N5O12P3 + H2O + Oxidized thioredoxin <=> ATP C10H12N5O13P3 + Reduced thioredoxin in the cytosol. Ribonucleotide reductase: ATP, no gene assigned.
- DADP C10H12N5O9P2 + H2O + Oxidized thioredoxin <=> ADP C10H12N5O10P2 + Reduced thioredoxin in the cytosol. Ribonucleotide reductase: ADP, no gene assigned.
- DGDP C10H12N5O10P2 + H2O + Oxidized thioredoxin <=> GDP C10H12N5O11P2 + Reduced thioredoxin in the cytosol. Ribonucleotide reductase: GDP, no gene assigned.
- DGTP C10H12N5O13P3 + H2O + Oxidized thioredoxin <=> GTP C10H12N5O14P3 + Reduced thioredoxin in the cytosol. Ribonucleotide reductase: GTP, no gene assigned.
- ATP C10H12N5O13P3 + DAMP C10H12N5O6P <=> ADP C10H12N5O10P2 + DADP C10H12N5O9P2 in the cytosol. ATP:AMP phosphotransferase, no gene assigned.
- DGTP C10H12N5O13P3 + pyr <=> DGDP C10H12N5O10P2 + pep in the cytosol. dATP:pyruvate O2-phosphotransferase, no gene assigned.
- ATP C10H12N5O13P3 + DGDP C10H12N5O10P2 <=> ADP C10H12N5O10P2 + DGTP C10H12N5O13P3 in the cytosol. ATP:nucleoside-diphosphate phosphatransferase, no gene assigned.
- DGTP C10H12N5O13P3 <=> Diphosphate in the cytosol. Deoxyguanosine 5'-triphosphate:DNA deoxynucleotidyltransferase, no gene assigned.
- DGTP C10H12N5O13P3 + H2O <=> DGMP C10H12N5O7P + Diphosphate in the cytosol. 2'-Deoxyguanosine 5'-triphosphate pyrophosphohydrolase, no gene assigned.
- ATP C10H12N5O13P3 + dgsn <=> ADP C10H12N5O10P2 + DGMP C10H12N5O7P in the cytosol. ATP:deoxyguanosine 5'-phosphotransferase, no gene assigned.
- DGMP C10H12N5O7P + H2O <=> dgsn + Phosphate in the cytosol. 2'-Deoxyguanosine 5'-monophosphate phosphohydrolase, no gene assigned.
- DGTP C10H12N5O13P3 + H2O <=> dgsn + pppi in the cytosol. dGTP triphosphohydrolase, no gene assigned.
- ATP C10H12N5O13P3 + DGMP C10H12N5O7P <=> ADP C10H12N5O10P2 + DGDP C10H12N5O10P2 in the cytosol. ATP:(d)GMP phosphotransferase, no gene assigned.
- GTP C10H12N5O14P3 <=> Diphosphate + 3',5'-Cyclic GMP in the cytosol. GTP pyrophosphate-lyase (cyclizing), no gene assigned.
- ATP C10H12N5O13P3 <=> Diphosphate in the cytosol. ATP:polynucleotide adenylyltransferase, no gene assigned.
- Phosphate <=> ADP C10H12N5O10P2 in the cytosol. Polyribonucleotide:orthophosphate nucleotidyltransferase, no gene assigned.
- Phosphate <=> GDP C10H12N5O11P2 in the cytosol. Polyribonucleotide:orthophosphate nucleotidyltransferase, no gene assigned.
- GTP C10H12N5O14P3 <=> Diphosphate in the cytosol. Guanosine 5'-triphosphate:RNA nucleotidyltransferase (DNA-directed), no gene assigned.
- H2O + Inosine 5'-tetraphosphate <=> ITP C10H11N4O14P3 + Phosphate in the cytosol. Inosine 5'-tetraphosphate phosphohydrolase, no gene assigned.
- H2O + ITP C10H11N4O14P3 <=> IDP C10H11N4O11P2 + Phosphate in the cytosol. ITP diphosphohydrolase, no gene assigned.
- ATP C10H12N5O13P3 + IDP C10H11N4O11P2 <=> ADP C10H12N5O10P2 + ITP C10H11N4O14P3 in the cytosol. ATP:nucleoside-diphosphate phosphatransferase, no gene assigned.
- H2O + 5'-Benzoylphosphoadenosine <=> AMP C10H12N5O7P + Benzoate in the cytosol. 5'-Benzoylphosphoadenosine acylhydrolase, no gene assigned.
- ATP C10H12N5O13P3 + didp <=> ADP C10H12N5O10P2 + DITP(4-) in the cytosol. ATP:nucleoside-diphosphate phosphatransferase, no gene assigned.
- DITP(4-) + H2O <=> DIMP C10H12N4O7P + Diphosphate in the cytosol. 2'-Deoxyinosine-5'-triphosphate pyrophosphohydrolase, no gene assigned.
- H2O + 2',3'-Cyclic AMP <=> 3 AMP C10H12N5O7P in the cytosol. 2',3'-Cyclic AMP 3'-nucleotidohydrolase, no gene assigned.
- H2O + 2',3'-Cyclic GMP <=> 3gmp in the cytosol. 2',3'-Cyclic GMP 3'-nucleotidohydrolase, no gene assigned.
- H2O + ATP C10H12N5O13P3 <=> Phosphate + ADP C10H12N5O10P2 in the extracellular space. ATP phosphohydrolase (protein-secreting), no gene assigned.
- H2O + ATP C10H12N5O13P3 <=> AMP C10H12N5O7P + Diphosphate in the extracellular space. ATP pyrophosphohydrolase, no gene assigned.
- ATP C10H12N5O13P3 <=> Diphosphate + CAMP C10H11N5O6P in the extracellular space. ATP pyrophosphate-lyase (cyclizing), no gene assigned.
- H2O + CAMP C10H11N5O6P <=> AMP C10H12N5O7P in the extracellular space. Adenosine 3',5'-phosphate 5'-nucleotidohydrolase, no gene assigned.
- H2O + ADP C10H12N5O10P2 <=> AMP C10H12N5O7P + Phosphate in the extracellular space. ATP pyrophosphohydrolase, no gene assigned.
- ATP C10H12N5O13P3 + ADP C10H12N5O10P2 <=> Phosphate + ap4a in the extracellular space. ADP:ATP adenylyltransferase, no gene assigned.
- H2O + ap4a <=> 2 ADP C10H12N5O10P2 in the extracellular space. P1,P4-Bis(5'-nucleosyl)-tetraphosphate nucleotidebisphosphohydrolase, no gene assigned.
- H2O + ap4a <=> AMP C10H12N5O7P + ATP C10H12N5O13P3 in the extracellular space. P1,P4-Bis(5'-adenosyl) tetraphosphate nucleotidohydrolase, no gene assigned.
- ATP C10H12N5O13P3 + aps <=> so4 + ap4a in the extracellular space. APS:ATP adenylyltransferase, no gene assigned.
- H2O + paps <=> so4 + pap in the extracellular space. 3'-Phosphoadenylylsulfate nucleotidohydrolase, no gene assigned.
- so4 + ATP C10H12N5O13P3 <=> Diphosphate + aps in the extracellular space. ATP:sulfate adenylyltransferase, no gene assigned.
- ATP C10H12N5O13P3 + aps <=> ADP C10H12N5O10P2 + paps in the extracellular space. ATP:adenylylsulfate 3'-phosphotransferase, no gene assigned.
- AMP C10H12N5O7P + ATP C10H12N5O13P3 <=> 2 ADP C10H12N5O10P2 in the extracellular space. ATP:AMP phosphotransferase, no gene assigned.
- H2O + Adenosine tetraphosphate <=> Phosphate + ATP C10H12N5O13P3 in the extracellular space. Adenosine-tetraphosphate phosphohydrolase, no gene assigned.
- CO2 + ATP C10H12N5O13P3 + NH3 <=> ADP C10H12N5O10P2 + cbp in the extracellular space. ATP:carbamate phosphotransferase, no gene assigned.
- cbp + oxam <=> Phosphate + oxur in the extracellular space. Carbamoyl-phosphate:oxamate carbamoyltransferase, no gene assigned.
- Nicotinamide adenine dinucleotide + (-)-Ureidoglycolate <=> H+ + Nicotinamide adenine dinucleotide - reduced + oxur in the extracellular space. (S)-Ureidoglycolate:NAD+ oxidoreductase, no gene assigned.
- Nicotinamide adenine dinucleotide phosphate + (-)-Ureidoglycolate <=> H+ + Nicotinamide adenine dinucleotide phosphate - reduced + oxur in the extracellular space. (S)-Ureidoglycolate:NADP+ oxidoreductase, no gene assigned.
- AMP C10H12N5O7P + H2O <=> IMP C10H11N4O8P + NH3 in the extracellular space. AMP aminohydrolase, no gene assigned.
- H2O + ITP C10H11N4O14P3 <=> IMP C10H11N4O8P + Diphosphate in the extracellular space. Inosine 5'-triphosphate pyrophosphohydrolase, no gene assigned.
- H2O + IDP C10H11N4O11P2 <=> IMP C10H11N4O8P + Phosphate in the extracellular space. IDP diphosphohydrolase, no gene assigned.
- H2O + IMP C10H11N4O8P <=> ins + Phosphate in the extracellular space. Inosine 5'-monophosphate phosphohydrolase, no gene assigned.
- ins + ATP C10H12N5O13P3 <=> IMP C10H11N4O8P + ADP C10H12N5O10P2 in the extracellular space. ATP:inosine 5'-phosphotransferase, no gene assigned.
- H2O + IMP C10H11N4O8P <=> 5-Formamido-1-(5-phospho-D-ribosyl)imidazole-4-carboxamide in the extracellular space. IMP 1,2-hydrolase (decyclizing), no gene assigned.
- 10-Formyltetrahydrofolate + 5-Amino-1-(5-Phospho-D-ribosyl)imidazole-4-carboxamide <=> thf + 5-Formamido-1-(5-phospho-D-ribosyl)imidazole-4-carboxamide in the extracellular space. 10-Formyltetrahydrofolate:5'-phosphoribosyl-5-amino-4-, no gene assigned.
- for + ATP C10H12N5O13P3 + 5-Amino-1-(5-Phospho-D-ribosyl)imidazole-4-carboxamide <=> Phosphate + ADP C10H12N5O10P2 + 5-Formamido-1-(5-phospho-D-ribosyl)imidazole-4-carboxamide in the extracellular space. 5-formaminoimidazole-4-carboxamide-1-beta-D-ribofuranosyl, no gene assigned.
- gly + 5-Formiminotetrahydrofolate <=> thf + Formiminoglycine in the extracellular space. 5-Formiminotetrahydrofolate:glycine N-formiminotransferase, no gene assigned.
- Formiminoglycine <=> H2O + Imidazolone in the extracellular space. rxn02827, no gene assigned.
- H2O + Aminoimidazole <=> NH3 + Imidazolone in the extracellular space. 4-aminoimidazole aminohydrolase, no gene assigned.
- 10-Formyltetrahydrofolate + gar <=> thf + fgam in the extracellular space. 10-Formyltetrahydrofolate:5'-phosphoribosylglycinamide, no gene assigned.
- H2O + ATP C10H12N5O13P3 + L-Glutamine + fgam <=> glu-L + Phosphate + ADP C10H12N5O10P2 + 2-(Formamido)-N1-(5-phospho-D-ribosyl)acetamidine in the extracellular space. 5'-Phosphoribosylformylglycinamide:L-glutamine amido-ligase, no gene assigned.
- ATP C10H12N5O13P3 + 2-(Formamido)-N1-(5-phospho-D-ribosyl)acetamidine <=> Phosphate + ADP C10H12N5O10P2 + air in the extracellular space. 2-(Formamido)-N1-(5-phosphoribosyl)acetamidine cyclo-ligase, no gene assigned.
- 5-amino-1-(5-phospho-D-ribosyl)imidazole-4-carboxylate <=> CO2 + air in the extracellular space. 1-(5-Phospho-D-ribosyl)-5-amino-4-imidazolecarboxylate carboxy-lyase, no gene assigned.
- ATP C10H12N5O13P3 + hco3 + air <=> Phosphate + ADP C10H12N5O10P2 + 5-phosphoribosyl-5-carboxyaminoimidazole in the extracellular space. 5-amino-1-(5-phospho-D-ribosyl)imidazole:carbon-dioxide ligase, no gene assigned.
- 5-phosphoribosyl-5-carboxyaminoimidazole <=> 5-amino-1-(5-phospho-D-ribosyl)imidazole-4-carboxylate in the extracellular space. 5-carboxyamino-1-(5-phospho-D-ribosyl)imidazole carboxymutase, no gene assigned.
- asp-L + ATP C10H12N5O13P3 + 5-amino-1-(5-phospho-D-ribosyl)imidazole-4-carboxylate <=> Phosphate + ADP C10H12N5O10P2 + (S)-2-[5-Amino-1-(5-phospho-D-ribosyl)imidazole-4-carboxamido]succinate in the extracellular space. 1-(5-Phosphoribosyl)-5-amino-4-carboxyimidazole:L-aspartate ligase, no gene assigned.
- (S)-2-[5-Amino-1-(5-phospho-D-ribosyl)imidazole-4-carboxamido]succinate <=> fum + 5-Amino-1-(5-Phospho-D-ribosyl)imidazole-4-carboxamide in the extracellular space. 1-(5'-Phosphoribosyl)-5-amino-4-(N-succinocarboxamide)-imidazole, no gene assigned.
- Diphosphate + 5-Amino-1-(5-Phospho-D-ribosyl)imidazole-4-carboxamide <=> prpp + C04051 in the extracellular space. 1-(5'-Phosphoribosyl)-5-amino-4-imidazolecarboxamide:pyrophosphate, no gene assigned.
- AMP C10H12N5O7P + Diphosphate <=> ade + prpp in the extracellular space. AMP:pyrophosphate phosphoribosyltransferase, no gene assigned.
- AMP C10H12N5O7P + H2O <=> ade + r5p in the extracellular space. AMP phosphoribohydrolase, no gene assigned.
- ade + H2O <=> hxan + NH3 in the extracellular space. Adenine aminohydrolase, no gene assigned.
- H2O + IMP C10H11N4O8P <=> hxan + r5p in the extracellular space. 5'-Inosinate phosphoribohydrolase, no gene assigned.
- IMP C10H11N4O8P + Diphosphate <=> hxan + prpp in the extracellular space. IMP:pyrophosphate phosphoribosyltransferase, no gene assigned.
- H2O + hxan + Nicotinamide adenine dinucleotide <=> H+ + xan + Nicotinamide adenine dinucleotide - reduced in the extracellular space. Xanthine:NAD+ oxidoreductase, no gene assigned.
- gua + H2O <=> xan + NH3 in the extracellular space. Guanine aminohydrolase, no gene assigned.
- H2O + hxan + O2 <=> h2o2 + xan in the extracellular space. Hypoxanthine:oxygen oxidoreductase, no gene assigned.
- H2O + xan + Nicotinamide adenine dinucleotide <=> H+ + Nicotinamide adenine dinucleotide - reduced + Urate C5H4N4O3 in the extracellular space. xanthine:NAD+ oxidoreductase, no gene assigned.
- H2O + O2 + Urate C5H4N4O3 <=> h2o2 + 5-Hydroxyisourate in the extracellular space. Urate:oxygen oxidoreductase, no gene assigned.
- H2O + 5-Hydroxyisourate <=> 5-Hydroxy-2-oxo-4-ureido-2,5-dihydro-1H-imidazole-5-carboxylate in the extracellular space. 5-Hydroxyisourate amidohydrolase, no gene assigned.
- 5-Hydroxy-2-oxo-4-ureido-2,5-dihydro-1H-imidazole-5-carboxylate <=> CO2 + (S)-(+)-allantoin in the extracellular space. rxn04456, no gene assigned.
- H2O + (S)-(+)-allantoin <=> Allantoate in the extracellular space. (S)(+)-Allantoin amidohydrolase, no gene assigned.
- H2O + Allantoate <=> Urea CH4N2O + (-)-Ureidoglycolate in the extracellular space. Allantoate amidinohydrolase, no gene assigned.
- H2O + (-)-Ureidoglycolate <=> CO2 + 2 NH3 + glx in the extracellular space. Ureidoglycolate amidohydrolase (decarboxylating), no gene assigned.
- (-)-Ureidoglycolate <=> Urea CH4N2O + glx in the extracellular space. (-)-Ureidoglycolate urea-lyase, no gene assigned.
- H2O + Urea CH4N2O <=> CO2 + 2 NH3 in the extracellular space. Urea amidohydrolase, no gene assigned.
- H2O + Ureidoglycine <=> NH3 + (-)-Ureidoglycolate in the extracellular space. Ureidoglycine aminohydrolase, no gene assigned.
- H2O + Allantoate <=> CO2 + NH3 + Ureidoglycine in the extracellular space. allantoate amidinohydrolase (decarboxylating), no gene assigned.
- (S)-(+)-allantoin <=> (R)-Allantoin in the extracellular space. (S)(+)-Allantoin racemase, no gene assigned.
- H+ + 5-Hydroxy-2-oxo-4-ureido-2,5-dihydro-1H-imidazole-5-carboxylate <=> CO2 + (R)-Allantoin in the extracellular space. rxn04457, no gene assigned.
- H2O + O2 + xan <=> h2o2 + Urate C5H4N4O3 in the extracellular space. Xanthine:oxygen oxidoreductase, no gene assigned.
- Phosphate + Urate-3-ribonucleoside <=> Ribose 1-phosphate + Urate C5H4N4O3 in the extracellular space. Urate-3-ribonucleoside:orthophosphate D-ribosyltransferase, no gene assigned.
- adn + Phosphate <=> ade + Ribose 1-phosphate in the extracellular space. Adenosine:orthophosphate ribosyltransferase, no gene assigned.
- ins + Phosphate <=> hxan + Ribose 1-phosphate in the extracellular space. inosine:orthophosphate ribosyltransferase, no gene assigned.
- H2O + ADPribose C15H21N5O14P2 <=> AMP C10H12N5O7P + Ribose 1-phosphate in the extracellular space. rxn01375, no gene assigned.
- gsn + Phosphate <=> gua + Ribose 1-phosphate in the extracellular space. guanosine:orthophosphate ribosyltransferase, no gene assigned.
- Phosphate + xtsn <=> xan + Ribose 1-phosphate in the extracellular space. Xanthosine:orthophosphate ribosyltransferase, no gene assigned.
- H2O + xan <=> 5-Ureido-4-imidazole carboxylate in the extracellular space. rxn01543, no gene assigned.
- H2O + 5-Ureido-4-imidazole carboxylate <=> CO2 + NH3 + 5-Amino-4-imidazole carboxylate in the extracellular space. rxn03323, no gene assigned.
- CO2 + Aminoimidazole <=> 5-Amino-4-imidazole carboxylate in the extracellular space. rxn03235, no gene assigned.
- xmp + Diphosphate <=> xan + prpp in the extracellular space. XMP:pyrophosphate phosphoribosyltransferase, no gene assigned.
- glu-L + Diphosphate + pram <=> H2O + L-Glutamine + prpp in the extracellular space. 5-Phosphoribosylamine:pyrophosphate phosphoribosyltransferase, no gene assigned.
- H2O + xmp + ATP C10H12N5O13P3 + L-Glutamine <=> AMP C10H12N5O7P + glu-L + GMP C10H12N5O8P + Diphosphate in the extracellular space. Xanthosine-5'-phosphate:L-glutamine amido-ligase (AMP-forming), no gene assigned.
- GDP C10H12N5O11P2 + H2O <=> GMP C10H12N5O8P + Phosphate in the extracellular space. GDP phosphohydrolase, no gene assigned.
- GMP C10H12N5O8P + ATP C10H12N5O13P3 <=> GDP C10H12N5O11P2 + ADP C10H12N5O10P2 in the extracellular space. ATP:(d)GMP phosphotransferase, no gene assigned.
- GTP C10H12N5O14P3 + H2O <=> GMP C10H12N5O8P + Diphosphate in the extracellular space. Guanosine 5'-triphosphate pyrophosphohydrolase, no gene assigned.
- IMP C10H11N4O8P + NH3 + Nicotinamide adenine dinucleotide phosphate <=> GMP C10H12N5O8P + H+ + Nicotinamide adenine dinucleotide phosphate - reduced in the extracellular space. NADH:guanosine-5'-phosphate oxidoreductase(deaminating), no gene assigned.
- GMP C10H12N5O8P + H2O <=> gsn + Phosphate in the extracellular space. Guanosine 5'-monophosphate phosphohydrolase, no gene assigned.

Subsystem: Purine metabolism